The Consensus Genome-Scale Metabolic Model of Yeast (SysBioChalmers/MESBcourse): Transport (part 6 of 9)
Organism: Saccharomyces cerevisiae S288C
1451 reactions and 285 genes.
The model file names no subsystems; reactions are grouped by the subsystem or pathway that their identifiers have in BiGG, VMH, KEGG or MetaCyc, so a group may be only a fragment of its pathway.

909. TAG (1-16:0, 2-16:1, 3-16:1) transport, ER membrane-lipid particle (r_3686)
   triglyceride (1-16:0, 2-16:1, 3-16:1) [endoplasmic reticulum membrane] <-> triglyceride (1-16:0, 2-16:1, 3-16:1) [lipid particle]

910. TAG (1-16:0, 2-16:1, 3-18:0) transport, ER membrane-lipid particle (r_3687)
   triglyceride (1-16:0, 2-16:1, 3-18:0) [endoplasmic reticulum membrane] <-> triglyceride (1-16:0, 2-16:1, 3-18:0) [lipid particle]

911. TAG (1-16:0, 2-16:1, 3-18:1) transport, ER membrane-lipid particle (r_3688)
   triglyceride (1-16:0, 2-16:1, 3-18:1) [endoplasmic reticulum membrane] <-> triglyceride (1-16:0, 2-16:1, 3-18:1) [lipid particle]

912. TAG (1-16:1, 2-16:1, 3-16:0) transport, ER membrane-lipid particle (r_3689)
   triglyceride (1-16:1, 2-16:1, 3-16:0) [endoplasmic reticulum membrane] <-> triglyceride (1-16:1, 2-16:1, 3-16:0) [lipid particle]

913. TAG (1-16:1, 2-16:1, 3-16:1) transport, ER membrane-lipid particle (r_3690)
   triglyceride (1-16:1, 2-16:1, 3-16:1) [endoplasmic reticulum membrane] <-> triglyceride (1-16:1, 2-16:1, 3-16:1) [lipid particle]

914. TAG (1-16:1, 2-16:1, 3-18:0) transport, ER membrane-lipid particle (r_3691)
   triglyceride (1-16:1, 2-16:1, 3-18:0) [endoplasmic reticulum membrane] <-> triglyceride (1-16:1, 2-16:1, 3-18:0) [lipid particle]

915. TAG (1-16:1, 2-16:1, 3-18:1) transport, ER membrane-lipid particle (r_3692)
   triglyceride (1-16:1, 2-16:1, 3-18:1) [endoplasmic reticulum membrane] <-> triglyceride (1-16:1, 2-16:1, 3-18:1) [lipid particle]

916. TAG (1-18:0, 2-16:1, 3-16:0) transport, ER membrane-lipid particle (r_3693)
   triglyceride (1-18:0, 2-16:1, 3-16:0) [endoplasmic reticulum membrane] <-> triglyceride (1-18:0, 2-16:1, 3-16:0) [lipid particle]

917. TAG (1-18:0, 2-16:1, 3-16:1) transport, ER membrane-lipid particle (r_3694)
   triglyceride (1-18:0, 2-16:1, 3-16:1) [endoplasmic reticulum membrane] <-> triglyceride (1-18:0, 2-16:1, 3-16:1) [lipid particle]

918. TAG (1-18:0, 2-16:1, 3-18:0) transport, ER membrane-lipid particle (r_3695)
   triglyceride (1-18:0, 2-16:1, 3-18:0) [endoplasmic reticulum membrane] <-> triglyceride (1-18:0, 2-16:1, 3-18:0) [lipid particle]

919. TAG (1-18:0, 2-16:1, 3-18:1) transport, ER membrane-lipid particle (r_3696)
   triglyceride (1-18:0, 2-16:1, 3-18:1) [endoplasmic reticulum membrane] <-> triglyceride (1-18:0, 2-16:1, 3-18:1) [lipid particle]

920. TAG (1-18:1, 2-16:1, 3-16:0) transport, ER membrane-lipid particle (r_3697)
   triglyceride (1-18:1, 2-16:1, 3-16:0) [endoplasmic reticulum membrane] <-> triglyceride (1-18:1, 2-16:1, 3-16:0) [lipid particle]

921. TAG (1-18:1, 2-16:1, 3-16:1) transport, ER membrane-lipid particle (r_3698)
   triglyceride (1-18:1, 2-16:1, 3-16:1) [endoplasmic reticulum membrane] <-> triglyceride (1-18:1, 2-16:1, 3-16:1) [lipid particle]

922. TAG (1-18:1, 2-16:1, 3-18:0) transport, ER membrane-lipid particle (r_3699)
   triglyceride (1-18:1, 2-16:1, 3-18:0) [endoplasmic reticulum membrane] <-> triglyceride (1-18:1, 2-16:1, 3-18:0) [lipid particle]

923. TAG (1-18:1, 2-16:1, 3-18:1) transport, ER membrane-lipid particle (r_3700)
   triglyceride (1-18:1, 2-16:1, 3-18:1) [endoplasmic reticulum membrane] <-> triglyceride (1-18:1, 2-16:1, 3-18:1) [lipid particle]

924. TAG (1-16:0, 2-18:1, 3-16:0) transport, ER membrane-lipid particle (r_3701)
   triglyceride (1-16:0, 2-18:1, 3-16:0) [endoplasmic reticulum membrane] <-> triglyceride (1-16:0, 2-18:1, 3-16:0) [lipid particle]

925. TAG (1-16:0, 2-18:1, 3-16:1) transport, ER membrane-lipid particle (r_3702)
   triglyceride (1-16:0, 2-18:1, 3-16:1) [endoplasmic reticulum membrane] <-> triglyceride (1-16:0, 2-18:1, 3-16:1) [lipid particle]

926. TAG (1-16:0, 2-18:1, 3-18:0) transport, ER membrane-lipid particle (r_3703)
   triglyceride (1-16:0, 2-18:1, 3-18:0) [endoplasmic reticulum membrane] <-> triglyceride (1-16:0, 2-18:1, 3-18:0) [lipid particle]

927. TAG (1-16:0, 2-18:1, 3-18:1) transport, ER membrane-lipid particle (r_3704)
   triglyceride (1-16:0, 2-18:1, 3-18:1) [endoplasmic reticulum membrane] <-> triglyceride (1-16:0, 2-18:1, 3-18:1) [lipid particle]

928. TAG (1-16:1, 2-18:1, 3-16:0) transport, ER membrane-lipid particle (r_3705)
   triglyceride (1-16:1, 2-18:1, 3-16:0) [endoplasmic reticulum membrane] <-> triglyceride (1-16:1, 2-18:1, 3-16:0) [lipid particle]

929. TAG (1-16:1, 2-18:1, 3-16:1) transport, ER membrane-lipid particle (r_3706)
   triglyceride (1-16:1, 2-18:1, 3-16:1) [endoplasmic reticulum membrane] <-> triglyceride (1-16:1, 2-18:1, 3-16:1) [lipid particle]

930. TAG (1-16:1, 2-18:1, 3-18:0) transport, ER membrane-lipid particle (r_3707)
   triglyceride (1-16:1, 2-18:1, 3-18:0) [endoplasmic reticulum membrane] <-> triglyceride (1-16:1, 2-18:1, 3-18:0) [lipid particle]

931. TAG (1-16:1, 2-18:1, 3-18:1) transport, ER membrane-lipid particle (r_3708)
   triglyceride (1-16:1, 2-18:1, 3-18:1) [endoplasmic reticulum membrane] <-> triglyceride (1-16:1, 2-18:1, 3-18:1) [lipid particle]

932. TAG (1-18:0, 2-18:1, 3-16:0) transport, ER membrane-lipid particle (r_3709)
   triglyceride (1-18:0, 2-18:1, 3-16:0) [endoplasmic reticulum membrane] <-> triglyceride (1-18:0, 2-18:1, 3-16:0) [lipid particle]

933. TAG (1-18:0, 2-18:1, 3-16:1) transport, ER membrane-lipid particle (r_3710)
   triglyceride (1-18:0, 2-18:1, 3-16:1) [endoplasmic reticulum membrane] <-> triglyceride (1-18:0, 2-18:1, 3-16:1) [lipid particle]

934. TAG (1-18:0, 2-18:1, 3-18:0) transport, ER membrane-lipid particle (r_3711)
   triglyceride (1-18:0, 2-18:1, 3-18:0) [endoplasmic reticulum membrane] <-> triglyceride (1-18:0, 2-18:1, 3-18:0) [lipid particle]

935. TAG (1-18:0, 2-18:1, 3-18:1) transport, ER membrane-lipid particle (r_3712)
   triglyceride (1-18:0, 2-18:1, 3-18:1) [endoplasmic reticulum membrane] <-> triglyceride (1-18:0, 2-18:1, 3-18:1) [lipid particle]

936. TAG (1-18:1, 2-18:1, 3-16:0) transport, ER membrane-lipid particle (r_3713)
   triglyceride (1-18:1, 2-18:1, 3-16:0) [endoplasmic reticulum membrane] <-> triglyceride (1-18:1, 2-18:1, 3-16:0) [lipid particle]

937. TAG (1-18:1, 2-18:1, 3-16:1) transport, ER membrane-lipid particle (r_3714)
   triglyceride (1-18:1, 2-18:1, 3-16:1) [endoplasmic reticulum membrane] <-> triglyceride (1-18:1, 2-18:1, 3-16:1) [lipid particle]

938. TAG (1-18:1, 2-18:1, 3-18:0) transport, ER membrane-lipid particle (r_3715)
   triglyceride (1-18:1, 2-18:1, 3-18:0) [endoplasmic reticulum membrane] <-> triglyceride (1-18:1, 2-18:1, 3-18:0) [lipid particle]

939. TAG (1-18:1, 2-18:1, 3-18:1) transport, ER membrane-lipid particle (r_3716)
   triglyceride (1-18:1, 2-18:1, 3-18:1) [endoplasmic reticulum membrane] <-> triglyceride (1-18:1, 2-18:1, 3-18:1) [lipid particle]

940. ergosteryl palmitoleate transport, ER membrane-lipid particle (r_3721)
   ergosteryl palmitoleate [endoplasmic reticulum membrane] <-> ergosteryl palmitoleate [lipid particle]

941. ergosteryl oleate transport, ER membrane-lipid particle (r_3722)
   ergosteryl oleate [endoplasmic reticulum membrane] <-> ergosteryl oleate [lipid particle]

942. episteryl palmitoleate transport, ER membrane-lipid particle (r_3723)
   episteryl palmitoleate [endoplasmic reticulum membrane] <-> episteryl palmitoleate [lipid particle]

943. episteryl oleate transport, ER membrane-lipid particle (r_3724)
   episteryl oleate [endoplasmic reticulum membrane] <-> episteryl oleate [lipid particle]

944. fecosteryl palmitoleate transport, ER membrane-lipid particle (r_3725)
   fecosteryl palmitoleate [endoplasmic reticulum membrane] <-> fecosteryl palmitoleate [lipid particle]

945. fecosteryl oleate transport, ER membrane-lipid particle (r_3726)
   fecosteryl oleate [endoplasmic reticulum membrane] <-> fecosteryl oleate [lipid particle]

946. lanosteryl palmitoleate transport, ER membrane-lipid particle (r_3727)
   lanosteryl palmitoleate [endoplasmic reticulum membrane] <-> lanosteryl palmitoleate [lipid particle]

947. lanosteryl oleate transport, ER membrane-lipid particle (r_3728)
   lanosteryl oleate [endoplasmic reticulum membrane] <-> lanosteryl oleate [lipid particle]

948. zymosteryl palmitoleate transport, ER membrane-lipid particle (r_3729)
   zymosteryl palmitoleate [endoplasmic reticulum membrane] <-> zymosteryl palmitoleate [lipid particle]

949. zymosteryl oleate transport, ER membrane-lipid particle (r_3730)
   zymosteryl oleate [endoplasmic reticulum membrane] <-> zymosteryl oleate [lipid particle]

950. phosphatidylcholine (1-16:0, 2-16:1) transport, ER membrane-lipid particle (r_3731)
   phosphatidylcholine (1-16:0, 2-16:1) [endoplasmic reticulum membrane] <-> phosphatidylcholine (1-16:0, 2-16:1) [lipid particle]

951. phosphatidylcholine (1-16:1, 2-16:1) transport, ER membrane-lipid particle (r_3732)
   phosphatidylcholine (1-16:1, 2-16:1) [endoplasmic reticulum membrane] <-> phosphatidylcholine (1-16:1, 2-16:1) [lipid particle]

952. phosphatidylcholine (1-18:0, 2-16:1) transport, ER membrane-lipid particle (r_3733)
   phosphatidylcholine (1-18:0, 2-16:1) [endoplasmic reticulum membrane] <-> phosphatidylcholine (1-18:0, 2-16:1) [lipid particle]

953. phosphatidylcholine (1-18:1, 2-16:1) transport, ER membrane-lipid particle (r_3734)
   phosphatidylcholine (1-18:1, 2-16:1) [endoplasmic reticulum membrane] <-> phosphatidylcholine (1-18:1, 2-16:1) [lipid particle]

954. phosphatidylcholine (1-16:0, 2-18:1) transport, ER membrane-lipid particle (r_3735)
   phosphatidylcholine (1-16:0, 2-18:1) [endoplasmic reticulum membrane] <-> phosphatidylcholine (1-16:0, 2-18:1) [lipid particle]

955. phosphatidylcholine (1-16:1, 2-18:1) transport, ER membrane-lipid particle (r_3736)
   phosphatidylcholine (1-16:1, 2-18:1) [endoplasmic reticulum membrane] <-> phosphatidylcholine (1-16:1, 2-18:1) [lipid particle]

956. phosphatidylcholine (1-18:0, 2-18:1) transport, ER membrane-lipid particle (r_3737)
   phosphatidylcholine (1-18:0, 2-18:1) [endoplasmic reticulum membrane] <-> phosphatidylcholine (1-18:0, 2-18:1) [lipid particle]

957. phosphatidylcholine (1-18:1, 2-18:1) transport, ER membrane-lipid particle (r_3738)
   phosphatidylcholine (1-18:1, 2-18:1) [endoplasmic reticulum membrane] <-> phosphatidylcholine (1-18:1, 2-18:1) [lipid particle]

958. 1-acylglycerophosphocholine (16:0) transport, ER membrane-lipid particle (r_3747)
   1-acylglycerophosphocholine (16:0) [endoplasmic reticulum membrane] <-> 1-acylglycerophosphocholine (16:0) [lipid particle]

959. 1-acylglycerophosphocholine (16:1) transport, ER membrane-lipid particle (r_3748)
   1-acylglycerophosphocholine (16:1) [endoplasmic reticulum membrane] <-> 1-acylglycerophosphocholine (16:1) [lipid particle]

960. 1-acylglycerophosphocholine (18:0) transport, ER membrane-lipid particle (r_3749)
   1-acylglycerophosphocholine (18:0) [endoplasmic reticulum membrane] <-> 1-acylglycerophosphocholine (18:0) [lipid particle]

961. 1-acylglycerophosphocholine (18:1) transport, ER membrane-lipid particle (r_3750)
   1-acylglycerophosphocholine (18:1) [endoplasmic reticulum membrane] <-> 1-acylglycerophosphocholine (18:1) [lipid particle]

962. 1-acylglycerophosphoethanolamine (16:0) transport, ER membrane-lipid particle (r_3751)
   1-acylglycerophosphoethanolamine (16:0) [endoplasmic reticulum membrane] <-> 1-acylglycerophosphoethanolamine (16:0) [lipid particle]

963. 1-acylglycerophosphoethanolamine (16:1) transport, ER membrane-lipid particle (r_3752)
   1-acylglycerophosphoethanolamine (16:1) [endoplasmic reticulum membrane] <-> 1-acylglycerophosphoethanolamine (16:1) [lipid particle]

964. 1-acylglycerophosphoethanolamine (18:0) transport, ER membrane-lipid particle (r_3753)
   1-acylglycerophosphoethanolamine (18:0) [endoplasmic reticulum membrane] <-> 1-acylglycerophosphoethanolamine (18:0) [lipid particle]

965. 1-acylglycerophosphoethanolamine (18:1) transport, ER membrane-lipid particle (r_3754)
   1-acylglycerophosphoethanolamine (18:1) [endoplasmic reticulum membrane] <-> 1-acylglycerophosphoethanolamine (18:1) [lipid particle]

966. phosphatidate (1-16:0, 2-18:1) transport, lipid particle-ER membrane (r_3755)
   phosphatidate (1-16:0, 2-18:1) [lipid particle] <-> phosphatidate (1-16:0, 2-18:1) [endoplasmic reticulum membrane]

967. phosphatidate (1-16:0, 2-18:1) transport, ER membrane-mitochondrial membrane (r_3763)
   phosphatidate (1-16:0, 2-18:1) [endoplasmic reticulum membrane] <-> phosphatidate (1-16:0, 2-18:1) [mitochondrial membrane]

968. phosphatidate (1-16:0, 2-18:1) transport, ER membrane-Golgi membrane (r_3801)
   phosphatidate (1-16:0, 2-18:1) [endoplasmic reticulum membrane] <-> phosphatidate (1-16:0, 2-18:1) [Golgi membrane]

969. phosphatidate (1-16:0, 2-18:1) transport, ER membrane-vacuolar membrane (r_3833)
   phosphatidate (1-16:0, 2-18:1) [endoplasmic reticulum membrane] <-> phosphatidate (1-16:0, 2-18:1) [vacuolar membrane]

970. phosphatidate (1-16:0, 2-18:1) transport, cell envelope-ER membrane (r_3907)
   phosphatidate (1-16:0, 2-18:1) [cell envelope] <-> phosphatidate (1-16:0, 2-18:1) [endoplasmic reticulum membrane]

971. phosphatidate (1-16:0, 2-18:1) [endoplasmic reticulum membrane] SLIME rxn (r_4081)
   phosphatidate (1-16:0, 2-18:1) [endoplasmic reticulum membrane] -> 0.67494 phosphatidate backbone [endoplasmic reticulum membrane] + 0.256429 C16:0 chain [cytoplasm] + 0.282467 C18:1 chain [cytoplasm]
   Note: pseudo-reaction part of the SLIMEr formalism (PR #112); units in mg/gDWh

972. phosphatidate transport (r_4057)
   phosphatidate backbone [endoplasmic reticulum membrane] -> phosphatidate backbone [cytoplasm]
   Note: pseudo-reaction part of the SLIMEr formalism (PR #112); units in mg/gDWh

973. phosphatidate (1-16:1, 2-18:1) transport, lipid particle-ER membrane (r_3756)
   phosphatidate (1-16:1, 2-18:1) [lipid particle] <-> phosphatidate (1-16:1, 2-18:1) [endoplasmic reticulum membrane]

974. phosphatidate (1-16:1, 2-18:1) transport, ER membrane-mitochondrial membrane (r_3764)
   phosphatidate (1-16:1, 2-18:1) [endoplasmic reticulum membrane] <-> phosphatidate (1-16:1, 2-18:1) [mitochondrial membrane]

975. phosphatidate (1-16:1, 2-18:1) transport, ER membrane-Golgi membrane (r_3802)
   phosphatidate (1-16:1, 2-18:1) [endoplasmic reticulum membrane] <-> phosphatidate (1-16:1, 2-18:1) [Golgi membrane]

976. phosphatidate (1-16:1, 2-18:1) transport, ER membrane-vacuolar membrane (r_3834)
   phosphatidate (1-16:1, 2-18:1) [endoplasmic reticulum membrane] <-> phosphatidate (1-16:1, 2-18:1) [vacuolar membrane]

977. phosphatidate (1-16:1, 2-18:1) transport, cell envelope-ER membrane (r_3908)
   phosphatidate (1-16:1, 2-18:1) [cell envelope] <-> phosphatidate (1-16:1, 2-18:1) [endoplasmic reticulum membrane]

978. phosphatidate (1-16:1, 2-18:1) [endoplasmic reticulum membrane] SLIME rxn (r_4083)
   phosphatidate (1-16:1, 2-18:1) [endoplasmic reticulum membrane] -> 0.672924 phosphatidate backbone [endoplasmic reticulum membrane] + 0.254413 C16:1 chain [cytoplasm] + 0.282467 C18:1 chain [cytoplasm]
   Note: pseudo-reaction part of the SLIMEr formalism (PR #112); units in mg/gDWh

979. phosphatidate (1-18:0, 2-18:1) transport, lipid particle-ER membrane (r_3757)
   phosphatidate (1-18:0, 2-18:1) [lipid particle] <-> phosphatidate (1-18:0, 2-18:1) [endoplasmic reticulum membrane]

980. phosphatidate (1-18:0, 2-18:1) transport, ER membrane-Golgi membrane (r_3803)
   phosphatidate (1-18:0, 2-18:1) [endoplasmic reticulum membrane] <-> phosphatidate (1-18:0, 2-18:1) [Golgi membrane]

981. phosphatidate (1-18:0, 2-18:1) transport, ER membrane-vacuolar membrane (r_3835)
   phosphatidate (1-18:0, 2-18:1) [endoplasmic reticulum membrane] <-> phosphatidate (1-18:0, 2-18:1) [vacuolar membrane]

982. phosphatidate (1-18:0, 2-18:1) transport, cell envelope-ER membrane (r_3909)
   phosphatidate (1-18:0, 2-18:1) [cell envelope] <-> phosphatidate (1-18:0, 2-18:1) [endoplasmic reticulum membrane]

983. phosphatidate (1-18:0, 2-18:1) [endoplasmic reticulum membrane] SLIME rxn (r_4085)
   phosphatidate (1-18:0, 2-18:1) [endoplasmic reticulum membrane] -> 0.702993 phosphatidate backbone [endoplasmic reticulum membrane] + 0.284483 C18:0 chain [cytoplasm] + 0.282467 C18:1 chain [cytoplasm]
   Note: pseudo-reaction part of the SLIMEr formalism (PR #112); units in mg/gDWh

984. phosphatidate (1-18:1, 2-18:1) transport, lipid particle-ER membrane (r_3758)
   phosphatidate (1-18:1, 2-18:1) [lipid particle] <-> phosphatidate (1-18:1, 2-18:1) [endoplasmic reticulum membrane]

985. phosphatidate (1-18:1, 2-18:1) transport, ER membrane-Golgi membrane (r_3804)
   phosphatidate (1-18:1, 2-18:1) [endoplasmic reticulum membrane] <-> phosphatidate (1-18:1, 2-18:1) [Golgi membrane]

986. phosphatidate (1-18:1, 2-18:1) transport, ER membrane-vacuolar membrane (r_3836)
   phosphatidate (1-18:1, 2-18:1) [endoplasmic reticulum membrane] <-> phosphatidate (1-18:1, 2-18:1) [vacuolar membrane]

987. phosphatidate (1-18:1, 2-18:1) transport, cell envelope-ER membrane (r_3910)
   phosphatidate (1-18:1, 2-18:1) [cell envelope] <-> phosphatidate (1-18:1, 2-18:1) [endoplasmic reticulum membrane]

988. phosphatidate (1-18:1, 2-18:1) [endoplasmic reticulum membrane] SLIME rxn (r_4087)
   phosphatidate (1-18:1, 2-18:1) [endoplasmic reticulum membrane] -> 0.700978 phosphatidate backbone [endoplasmic reticulum membrane] + 0.564934 C18:1 chain [cytoplasm]
   Note: pseudo-reaction part of the SLIMEr formalism (PR #112); units in mg/gDWh

989. phosphatidyl-L-serine (1-16:0, 2-16:1) transport, ER membrane-mitochondrial membrane (r_3765)
   phosphatidyl-L-serine (1-16:0, 2-16:1) [endoplasmic reticulum membrane] <-> phosphatidyl-L-serine (1-16:0, 2-16:1) [mitochondrial membrane]

990. phosphatidyl-L-serine (1-16:1, 2-16:1) transport, ER membrane-mitochondrial membrane (r_3766)
   phosphatidyl-L-serine (1-16:1, 2-16:1) [endoplasmic reticulum membrane] <-> phosphatidyl-L-serine (1-16:1, 2-16:1) [mitochondrial membrane]

991. phosphatidyl-L-serine (1-18:0, 2-16:1) transport, ER membrane-mitochondrial membrane (r_3767)
   phosphatidyl-L-serine (1-18:0, 2-16:1) [endoplasmic reticulum membrane] <-> phosphatidyl-L-serine (1-18:0, 2-16:1) [mitochondrial membrane]

992. phosphatidyl-L-serine (1-18:1, 2-16:1) transport, ER membrane-mitochondrial membrane (r_3768)
   phosphatidyl-L-serine (1-18:1, 2-16:1) [endoplasmic reticulum membrane] <-> phosphatidyl-L-serine (1-18:1, 2-16:1) [mitochondrial membrane]

993. phosphatidyl-L-serine (1-16:0, 2-18:1) transport, ER membrane-mitochondrial membrane (r_3769)
   phosphatidyl-L-serine (1-16:0, 2-18:1) [endoplasmic reticulum membrane] <-> phosphatidyl-L-serine (1-16:0, 2-18:1) [mitochondrial membrane]

994. phosphatidyl-L-serine (1-16:1, 2-18:1) transport, ER membrane-mitochondrial membrane (r_3770)
   phosphatidyl-L-serine (1-16:1, 2-18:1) [endoplasmic reticulum membrane] <-> phosphatidyl-L-serine (1-16:1, 2-18:1) [mitochondrial membrane]

995. phosphatidyl-L-serine (1-18:0, 2-18:1) transport, ER membrane-mitochondrial membrane (r_3771)
   phosphatidyl-L-serine (1-18:0, 2-18:1) [endoplasmic reticulum membrane] <-> phosphatidyl-L-serine (1-18:0, 2-18:1) [mitochondrial membrane]

996. phosphatidyl-L-serine (1-18:1, 2-18:1) transport, ER membrane-mitochondrial membrane (r_3772)
   phosphatidyl-L-serine (1-18:1, 2-18:1) [endoplasmic reticulum membrane] <-> phosphatidyl-L-serine (1-18:1, 2-18:1) [mitochondrial membrane]

997. phosphatidylethanolamine (1-16:0, 2-16:1) transport, mitochondrial membrane-ER membrane (r_3773)
   phosphatidylethanolamine (1-16:0, 2-16:1) [mitochondrial membrane] <-> phosphatidylethanolamine (1-16:0, 2-16:1) [endoplasmic reticulum membrane]

998. phosphatidylethanolamine (1-16:0, 2-16:1) transport, ER membrane-lipid particle (r_3739)
   phosphatidylethanolamine (1-16:0, 2-16:1) [endoplasmic reticulum membrane] <-> phosphatidylethanolamine (1-16:0, 2-16:1) [lipid particle]

999. phosphatidylethanolamine (1-16:0, 2-16:1) transport, Golgi membrane-ER membrane (r_3821)
   phosphatidylethanolamine (1-16:0, 2-16:1) [Golgi membrane] <-> phosphatidylethanolamine (1-16:0, 2-16:1) [endoplasmic reticulum membrane]
   Genes: DRS2 [YAL026C]

1000. phosphatidylethanolamine (1-16:0, 2-16:1) transport, vacuolar membrane-ER membrane (r_3853)
   phosphatidylethanolamine (1-16:0, 2-16:1) [vacuolar membrane] <-> phosphatidylethanolamine (1-16:0, 2-16:1) [endoplasmic reticulum membrane]

1001. phosphatidylethanolamine (1-16:0, 2-16:1) transport, ER membrane-cell envelope (r_3885)
   phosphatidylethanolamine (1-16:0, 2-16:1) [endoplasmic reticulum membrane] <-> phosphatidylethanolamine (1-16:0, 2-16:1) [cell envelope]
   Genes: DRS2 [YAL026C]

1002. phosphatidylethanolamine (1-16:0, 2-16:1) [endoplasmic reticulum membrane] SLIME rxn (r_3997)
   phosphatidylethanolamine (1-16:0, 2-16:1) [endoplasmic reticulum membrane] -> 0.689954 phosphatidylethanolamine backbone [endoplasmic reticulum membrane] + 0.256429 C16:0 chain [cytoplasm] + 0.254413 C16:1 chain [cytoplasm]
   Note: pseudo-reaction part of the SLIMEr formalism (PR #112); units in mg/gDWh

1003. phosphatidylethanolamine transport, ER membrane-cytoplasm (r_4005)
   phosphatidylethanolamine backbone [endoplasmic reticulum membrane] <-> phosphatidylethanolamine backbone [cytoplasm]
   Note: pseudo-reaction part of the SLIMEr formalism (PR #112); units in mg/gDWh

1004. phosphatidylethanolamine (1-16:1, 2-16:1) transport, mitochondrial membrane-ER membrane (r_3774)
   phosphatidylethanolamine (1-16:1, 2-16:1) [mitochondrial membrane] <-> phosphatidylethanolamine (1-16:1, 2-16:1) [endoplasmic reticulum membrane]

1005. phosphatidylethanolamine (1-16:1, 2-16:1) transport, ER membrane-lipid particle (r_3740)
   phosphatidylethanolamine (1-16:1, 2-16:1) [endoplasmic reticulum membrane] <-> phosphatidylethanolamine (1-16:1, 2-16:1) [lipid particle]

1006. phosphatidylethanolamine (1-16:1, 2-16:1) transport, Golgi membrane-ER membrane (r_3822)
   phosphatidylethanolamine (1-16:1, 2-16:1) [Golgi membrane] <-> phosphatidylethanolamine (1-16:1, 2-16:1) [endoplasmic reticulum membrane]
   Genes: DRS2 [YAL026C]

1007. phosphatidylethanolamine (1-16:1, 2-16:1) transport, vacuolar membrane-ER membrane (r_3854)
   phosphatidylethanolamine (1-16:1, 2-16:1) [vacuolar membrane] <-> phosphatidylethanolamine (1-16:1, 2-16:1) [endoplasmic reticulum membrane]

1008. phosphatidylethanolamine (1-16:1, 2-16:1) transport, ER membrane-cell envelope (r_3886)
   phosphatidylethanolamine (1-16:1, 2-16:1) [endoplasmic reticulum membrane] <-> phosphatidylethanolamine (1-16:1, 2-16:1) [cell envelope]
   Genes: DRS2 [YAL026C]

1009. phosphatidylethanolamine (1-16:1, 2-16:1) [endoplasmic reticulum membrane] SLIME rxn (r_3998)
   phosphatidylethanolamine (1-16:1, 2-16:1) [endoplasmic reticulum membrane] -> 0.687939 phosphatidylethanolamine backbone [endoplasmic reticulum membrane] + 0.508826 C16:1 chain [cytoplasm]
   Note: pseudo-reaction part of the SLIMEr formalism (PR #112); units in mg/gDWh

1010. phosphatidylethanolamine (1-18:0, 2-16:1) transport, mitochondrial membrane-ER membrane (r_3775)
   phosphatidylethanolamine (1-18:0, 2-16:1) [mitochondrial membrane] <-> phosphatidylethanolamine (1-18:0, 2-16:1) [endoplasmic reticulum membrane]

1011. phosphatidylethanolamine (1-18:0, 2-16:1) transport, ER membrane-lipid particle (r_3741)
   phosphatidylethanolamine (1-18:0, 2-16:1) [endoplasmic reticulum membrane] <-> phosphatidylethanolamine (1-18:0, 2-16:1) [lipid particle]

1012. phosphatidylethanolamine (1-18:0, 2-16:1) transport, Golgi membrane-ER membrane (r_3823)
   phosphatidylethanolamine (1-18:0, 2-16:1) [Golgi membrane] <-> phosphatidylethanolamine (1-18:0, 2-16:1) [endoplasmic reticulum membrane]
   Genes: DRS2 [YAL026C]

1013. phosphatidylethanolamine (1-18:0, 2-16:1) transport, vacuolar membrane-ER membrane (r_3855)
   phosphatidylethanolamine (1-18:0, 2-16:1) [vacuolar membrane] <-> phosphatidylethanolamine (1-18:0, 2-16:1) [endoplasmic reticulum membrane]

1014. phosphatidylethanolamine (1-18:0, 2-16:1) transport, ER membrane-cell envelope (r_3887)
   phosphatidylethanolamine (1-18:0, 2-16:1) [endoplasmic reticulum membrane] <-> phosphatidylethanolamine (1-18:0, 2-16:1) [cell envelope]
   Genes: DRS2 [YAL026C]

1015. phosphatidylethanolamine (1-18:0, 2-16:1) [endoplasmic reticulum membrane] SLIME rxn (r_3999)
   phosphatidylethanolamine (1-18:0, 2-16:1) [endoplasmic reticulum membrane] -> 0.718008 phosphatidylethanolamine backbone [endoplasmic reticulum membrane] + 0.254413 C16:1 chain [cytoplasm] + 0.284483 C18:0 chain [cytoplasm]
   Note: pseudo-reaction part of the SLIMEr formalism (PR #112); units in mg/gDWh

1016. phosphatidylethanolamine (1-18:1, 2-16:1) transport, mitochondrial membrane-ER membrane (r_3776)
   phosphatidylethanolamine (1-18:1, 2-16:1) [mitochondrial membrane] <-> phosphatidylethanolamine (1-18:1, 2-16:1) [endoplasmic reticulum membrane]

1017. phosphatidylethanolamine (1-18:1, 2-16:1) transport, ER membrane-lipid particle (r_3742)
   phosphatidylethanolamine (1-18:1, 2-16:1) [endoplasmic reticulum membrane] <-> phosphatidylethanolamine (1-18:1, 2-16:1) [lipid particle]

1018. phosphatidylethanolamine (1-18:1, 2-16:1) transport, Golgi membrane-ER membrane (r_3824)
   phosphatidylethanolamine (1-18:1, 2-16:1) [Golgi membrane] <-> phosphatidylethanolamine (1-18:1, 2-16:1) [endoplasmic reticulum membrane]
   Genes: DRS2 [YAL026C]

1019. phosphatidylethanolamine (1-18:1, 2-16:1) transport, vacuolar membrane-ER membrane (r_3856)
   phosphatidylethanolamine (1-18:1, 2-16:1) [vacuolar membrane] <-> phosphatidylethanolamine (1-18:1, 2-16:1) [endoplasmic reticulum membrane]

1020. phosphatidylethanolamine (1-18:1, 2-16:1) transport, ER membrane-cell envelope (r_3888)
   phosphatidylethanolamine (1-18:1, 2-16:1) [endoplasmic reticulum membrane] <-> phosphatidylethanolamine (1-18:1, 2-16:1) [cell envelope]
   Genes: DRS2 [YAL026C]

1021. phosphatidylethanolamine (1-18:1, 2-16:1) [endoplasmic reticulum membrane] SLIME rxn (r_4000)
   phosphatidylethanolamine (1-18:1, 2-16:1) [endoplasmic reticulum membrane] -> 0.715992 phosphatidylethanolamine backbone [endoplasmic reticulum membrane] + 0.254413 C16:1 chain [cytoplasm] + 0.282467 C18:1 chain [cytoplasm]
   Note: pseudo-reaction part of the SLIMEr formalism (PR #112); units in mg/gDWh

1022. phosphatidylethanolamine (1-16:0, 2-18:1) transport, mitochondrial membrane-ER membrane (r_3777)
   phosphatidylethanolamine (1-16:0, 2-18:1) [mitochondrial membrane] <-> phosphatidylethanolamine (1-16:0, 2-18:1) [endoplasmic reticulum membrane]

1023. phosphatidylethanolamine (1-16:0, 2-18:1) transport, ER membrane-lipid particle (r_3743)
   phosphatidylethanolamine (1-16:0, 2-18:1) [endoplasmic reticulum membrane] <-> phosphatidylethanolamine (1-16:0, 2-18:1) [lipid particle]

1024. phosphatidylethanolamine (1-16:0, 2-18:1) transport, Golgi membrane-ER membrane (r_3825)
   phosphatidylethanolamine (1-16:0, 2-18:1) [Golgi membrane] <-> phosphatidylethanolamine (1-16:0, 2-18:1) [endoplasmic reticulum membrane]
   Genes: DRS2 [YAL026C]

1025. phosphatidylethanolamine (1-16:0, 2-18:1) transport, vacuolar membrane-ER membrane (r_3857)
   phosphatidylethanolamine (1-16:0, 2-18:1) [vacuolar membrane] <-> phosphatidylethanolamine (1-16:0, 2-18:1) [endoplasmic reticulum membrane]

1026. phosphatidylethanolamine (1-16:0, 2-18:1) transport, ER membrane-cell envelope (r_3889)
   phosphatidylethanolamine (1-16:0, 2-18:1) [endoplasmic reticulum membrane] <-> phosphatidylethanolamine (1-16:0, 2-18:1) [cell envelope]
   Genes: DRS2 [YAL026C]

1027. phosphatidylethanolamine (1-16:0, 2-18:1) [endoplasmic reticulum membrane] SLIME rxn (r_4001)
   phosphatidylethanolamine (1-16:0, 2-18:1) [endoplasmic reticulum membrane] -> 0.718008 phosphatidylethanolamine backbone [endoplasmic reticulum membrane] + 0.256429 C16:0 chain [cytoplasm] + 0.282467 C18:1 chain [cytoplasm]
   Note: pseudo-reaction part of the SLIMEr formalism (PR #112); units in mg/gDWh

1028. phosphatidylethanolamine (1-16:1, 2-18:1) transport, mitochondrial membrane-ER membrane (r_3778)
   phosphatidylethanolamine (1-16:1, 2-18:1) [mitochondrial membrane] <-> phosphatidylethanolamine (1-16:1, 2-18:1) [endoplasmic reticulum membrane]

1029. phosphatidylethanolamine (1-16:1, 2-18:1) transport, ER membrane-lipid particle (r_3744)
   phosphatidylethanolamine (1-16:1, 2-18:1) [endoplasmic reticulum membrane] <-> phosphatidylethanolamine (1-16:1, 2-18:1) [lipid particle]

1030. phosphatidylethanolamine (1-16:1, 2-18:1) transport, Golgi membrane-ER membrane (r_3826)
   phosphatidylethanolamine (1-16:1, 2-18:1) [Golgi membrane] <-> phosphatidylethanolamine (1-16:1, 2-18:1) [endoplasmic reticulum membrane]
   Genes: DRS2 [YAL026C]

1031. phosphatidylethanolamine (1-16:1, 2-18:1) transport, vacuolar membrane-ER membrane (r_3858)
   phosphatidylethanolamine (1-16:1, 2-18:1) [vacuolar membrane] <-> phosphatidylethanolamine (1-16:1, 2-18:1) [endoplasmic reticulum membrane]

1032. phosphatidylethanolamine (1-16:1, 2-18:1) transport, ER membrane-cell envelope (r_3890)
   phosphatidylethanolamine (1-16:1, 2-18:1) [endoplasmic reticulum membrane] <-> phosphatidylethanolamine (1-16:1, 2-18:1) [cell envelope]
   Genes: DRS2 [YAL026C]

1033. phosphatidylethanolamine (1-16:1, 2-18:1) [endoplasmic reticulum membrane] SLIME rxn (r_4002)
   phosphatidylethanolamine (1-16:1, 2-18:1) [endoplasmic reticulum membrane] -> 0.715992 phosphatidylethanolamine backbone [endoplasmic reticulum membrane] + 0.254413 C16:1 chain [cytoplasm] + 0.282467 C18:1 chain [cytoplasm]
   Note: pseudo-reaction part of the SLIMEr formalism (PR #112); units in mg/gDWh

1034. phosphatidylethanolamine (1-18:0, 2-18:1) transport, mitochondrial membrane-ER membrane (r_3779)
   phosphatidylethanolamine (1-18:0, 2-18:1) [mitochondrial membrane] <-> phosphatidylethanolamine (1-18:0, 2-18:1) [endoplasmic reticulum membrane]

1035. phosphatidylethanolamine (1-18:0, 2-18:1) transport, ER membrane-lipid particle (r_3745)
   phosphatidylethanolamine (1-18:0, 2-18:1) [endoplasmic reticulum membrane] <-> phosphatidylethanolamine (1-18:0, 2-18:1) [lipid particle]

1036. phosphatidylethanolamine (1-18:0, 2-18:1) transport, Golgi membrane-ER membrane (r_3827)
   phosphatidylethanolamine (1-18:0, 2-18:1) [Golgi membrane] <-> phosphatidylethanolamine (1-18:0, 2-18:1) [endoplasmic reticulum membrane]
   Genes: DRS2 [YAL026C]

1037. phosphatidylethanolamine (1-18:0, 2-18:1) transport, vacuolar membrane-ER membrane (r_3859)
   phosphatidylethanolamine (1-18:0, 2-18:1) [vacuolar membrane] <-> phosphatidylethanolamine (1-18:0, 2-18:1) [endoplasmic reticulum membrane]

1038. phosphatidylethanolamine (1-18:0, 2-18:1) transport, ER membrane-cell envelope (r_3891)
   phosphatidylethanolamine (1-18:0, 2-18:1) [endoplasmic reticulum membrane] <-> phosphatidylethanolamine (1-18:0, 2-18:1) [cell envelope]
   Genes: DRS2 [YAL026C]

1039. phosphatidylethanolamine (1-18:0, 2-18:1) [endoplasmic reticulum membrane] SLIME rxn (r_4003)
   phosphatidylethanolamine (1-18:0, 2-18:1) [endoplasmic reticulum membrane] -> 0.746062 phosphatidylethanolamine backbone [endoplasmic reticulum membrane] + 0.284483 C18:0 chain [cytoplasm] + 0.282467 C18:1 chain [cytoplasm]
   Note: pseudo-reaction part of the SLIMEr formalism (PR #112); units in mg/gDWh

1040. phosphatidylethanolamine (1-18:1, 2-18:1) transport, mitochondrial membrane-ER membrane (r_3780)
   phosphatidylethanolamine (1-18:1, 2-18:1) [mitochondrial membrane] <-> phosphatidylethanolamine (1-18:1, 2-18:1) [endoplasmic reticulum membrane]

1041. phosphatidylethanolamine (1-18:1, 2-18:1) transport, ER membrane-lipid particle (r_3746)
   phosphatidylethanolamine (1-18:1, 2-18:1) [endoplasmic reticulum membrane] <-> phosphatidylethanolamine (1-18:1, 2-18:1) [lipid particle]

1042. phosphatidylethanolamine (1-18:1, 2-18:1) transport, Golgi membrane-ER membrane (r_3828)
   phosphatidylethanolamine (1-18:1, 2-18:1) [Golgi membrane] <-> phosphatidylethanolamine (1-18:1, 2-18:1) [endoplasmic reticulum membrane]
   Genes: DRS2 [YAL026C]

1043. phosphatidylethanolamine (1-18:1, 2-18:1) transport, vacuolar membrane-ER membrane (r_3860)
   phosphatidylethanolamine (1-18:1, 2-18:1) [vacuolar membrane] <-> phosphatidylethanolamine (1-18:1, 2-18:1) [endoplasmic reticulum membrane]

1044. phosphatidylethanolamine (1-18:1, 2-18:1) transport, ER membrane-cell envelope (r_3892)
   phosphatidylethanolamine (1-18:1, 2-18:1) [endoplasmic reticulum membrane] <-> phosphatidylethanolamine (1-18:1, 2-18:1) [cell envelope]
   Genes: DRS2 [YAL026C]

1045. phosphatidylethanolamine (1-18:1, 2-18:1) [endoplasmic reticulum membrane] SLIME rxn (r_4004)
   phosphatidylethanolamine (1-18:1, 2-18:1) [endoplasmic reticulum membrane] -> 0.744046 phosphatidylethanolamine backbone [endoplasmic reticulum membrane] + 0.564934 C18:1 chain [cytoplasm]
   Note: pseudo-reaction part of the SLIMEr formalism (PR #112); units in mg/gDWh

1046. phosphatidylcholine (1-16:0, 2-16:1) transport, ER membrane-mitochondrial membrane (r_3781)
   phosphatidylcholine (1-16:0, 2-16:1) [endoplasmic reticulum membrane] <-> phosphatidylcholine (1-16:0, 2-16:1) [mitochondrial membrane]

1047. phosphatidylcholine (1-16:1, 2-16:1) transport, ER membrane-mitochondrial membrane (r_3782)
   phosphatidylcholine (1-16:1, 2-16:1) [endoplasmic reticulum membrane] <-> phosphatidylcholine (1-16:1, 2-16:1) [mitochondrial membrane]

1048. phosphatidylcholine (1-18:0, 2-16:1) transport, ER membrane-mitochondrial membrane (r_3783)
   phosphatidylcholine (1-18:0, 2-16:1) [endoplasmic reticulum membrane] <-> phosphatidylcholine (1-18:0, 2-16:1) [mitochondrial membrane]

1049. phosphatidylcholine (1-18:1, 2-16:1) transport, ER membrane-mitochondrial membrane (r_3784)
   phosphatidylcholine (1-18:1, 2-16:1) [endoplasmic reticulum membrane] <-> phosphatidylcholine (1-18:1, 2-16:1) [mitochondrial membrane]

1050. phosphatidylcholine (1-16:0, 2-18:1) transport, ER membrane-mitochondrial membrane (r_3785)
   phosphatidylcholine (1-16:0, 2-18:1) [endoplasmic reticulum membrane] <-> phosphatidylcholine (1-16:0, 2-18:1) [mitochondrial membrane]

1051. phosphatidylcholine (1-16:1, 2-18:1) transport, ER membrane-mitochondrial membrane (r_3786)
   phosphatidylcholine (1-16:1, 2-18:1) [endoplasmic reticulum membrane] <-> phosphatidylcholine (1-16:1, 2-18:1) [mitochondrial membrane]

1052. phosphatidylcholine (1-18:0, 2-18:1) transport, ER membrane-mitochondrial membrane (r_3787)
   phosphatidylcholine (1-18:0, 2-18:1) [endoplasmic reticulum membrane] <-> phosphatidylcholine (1-18:0, 2-18:1) [mitochondrial membrane]

1053. phosphatidylcholine (1-18:1, 2-18:1) transport, ER membrane-mitochondrial membrane (r_3788)
   phosphatidylcholine (1-18:1, 2-18:1) [endoplasmic reticulum membrane] <-> phosphatidylcholine (1-18:1, 2-18:1) [mitochondrial membrane]

1054. phosphatidyl-L-serine (1-16:0, 2-16:1) transport, ER membrane-Golgi membrane (r_3813)
   phosphatidyl-L-serine (1-16:0, 2-16:1) [endoplasmic reticulum membrane] <-> phosphatidyl-L-serine (1-16:0, 2-16:1) [Golgi membrane]
   Genes: NEO1 [YIL048W] or DNF3 [YMR162C]

1055. phosphatidyl-L-serine (1-16:1, 2-16:1) transport, ER membrane-Golgi membrane (r_3814)
   phosphatidyl-L-serine (1-16:1, 2-16:1) [endoplasmic reticulum membrane] <-> phosphatidyl-L-serine (1-16:1, 2-16:1) [Golgi membrane]
   Genes: NEO1 [YIL048W] or DNF3 [YMR162C]

1056. phosphatidyl-L-serine (1-18:0, 2-16:1) transport, ER membrane-Golgi membrane (r_3815)
   phosphatidyl-L-serine (1-18:0, 2-16:1) [endoplasmic reticulum membrane] <-> phosphatidyl-L-serine (1-18:0, 2-16:1) [Golgi membrane]
   Genes: NEO1 [YIL048W] or DNF3 [YMR162C]

1057. phosphatidyl-L-serine (1-18:1, 2-16:1) transport, ER membrane-Golgi membrane (r_3816)
   phosphatidyl-L-serine (1-18:1, 2-16:1) [endoplasmic reticulum membrane] <-> phosphatidyl-L-serine (1-18:1, 2-16:1) [Golgi membrane]
   Genes: NEO1 [YIL048W] or DNF3 [YMR162C]

1058. phosphatidyl-L-serine (1-16:0, 2-18:1) transport, ER membrane-Golgi membrane (r_3817)
   phosphatidyl-L-serine (1-16:0, 2-18:1) [endoplasmic reticulum membrane] <-> phosphatidyl-L-serine (1-16:0, 2-18:1) [Golgi membrane]
   Genes: NEO1 [YIL048W] or DNF3 [YMR162C]

1059. phosphatidyl-L-serine (1-16:1, 2-18:1) transport, ER membrane-Golgi membrane (r_3818)
   phosphatidyl-L-serine (1-16:1, 2-18:1) [endoplasmic reticulum membrane] <-> phosphatidyl-L-serine (1-16:1, 2-18:1) [Golgi membrane]
   Genes: NEO1 [YIL048W] or DNF3 [YMR162C]

1060. phosphatidyl-L-serine (1-18:0, 2-18:1) transport, ER membrane-Golgi membrane (r_3819)
   phosphatidyl-L-serine (1-18:0, 2-18:1) [endoplasmic reticulum membrane] <-> phosphatidyl-L-serine (1-18:0, 2-18:1) [Golgi membrane]
   Genes: NEO1 [YIL048W] or DNF3 [YMR162C]